One subsystem of Generic genome-scale metabolic model of Homo sapiens (QuantitativeBiology/ai-hackathon-humangem), a genome-scale metabolic model of Homo sapiens: 38 reactions and 11 genes.

1. medium-chain acyl-CoA dehydrogenase (heneicosanoyl-CoA), EC 1.3.8.7, 1.3.8.8, 1.3.8.9, 1.3.99.-
   FAD + heneicosanoyl-CoA → (2E)-heneicosenoyl-CoA + FADH2  (mitochondria)
   Genes: ACADVL or ACADL or ACADM or ACAD9
   MetaNetX MNXR158622

2. hydroxyacyl-CoA dehydrogenase trifunctional multienzyme complex ((2E)-heneicosenoyl-CoA), EC 4.2.1.17
   (2E)-heneicosenoyl-CoA + H2O → 3-hydroxyheneicosanoyl-CoA  (mitochondria)
   Genes: HADHA
   MetaNetX MNXR158481

3. 3-hydroxyacyl-CoA dehydrogenase (3-hydroxyheneicosanoyl-CoA), EC 1.1.1.35, 1.1.1.211
   3-hydroxyheneicosanoyl-CoA + NAD+ → 3-oxoheneicosanoyl-CoA + H+ + NADH  (mitochondria)
   Genes: HSD17B10 and HADHA and HADH
   MetaNetX MNXR158623

4. acetyl-CoA C-acyltransferase (3-oxoheneicosanoyl-CoA), EC 2.3.1.16, 1.1.1.211
   3-oxoheneicosanoyl-CoA + CoA → acetyl-CoA + nonadecanoyl-CoA  (mitochondria)
   Genes: HADHA and HADHB and ACAA2
   MetaNetX MNXR158624

5. medium-chain acyl-CoA dehydrogenase (nonadecanoyl-CoA), EC 1.3.8.7, 1.3.8.8, 1.3.8.9, 1.3.99.-
   FAD + nonadecanoyl-CoA → (2E)-nonadecenoyl-CoA + FADH2  (mitochondria)
   Genes: ACADVL or ACADL or ACADM or ACAD9

6. hydroxyacyl-CoA dehydrogenase trifunctional multienzyme complex ((2E)-nonadecenoyl-CoA), EC 4.2.1.17
   (2E)-nonadecenoyl-CoA + H2O → 3-hydroxynonadecanoyl-CoA  (mitochondria)
   Genes: HADHA

7. 3-hydroxyacyl-CoA dehydrogenase (3-hydroxynonadecanoyl-CoA), EC 1.1.1.35, 1.1.1.211
   3-hydroxynonadecanoyl-CoA + NAD+ → 3-oxononadecanoyl-CoA + H+ + NADH  (mitochondria)
   Genes: HSD17B10 and HADHA and HADH
   MetaNetX MNXR158626

8. acetyl-CoA C-acyltransferase (3-oxononadecanoyl-CoA), EC 2.3.1.16, 1.1.1.211
   3-oxononadecanoyl-CoA + CoA → acetyl-CoA + heptadecanoyl-CoA  (mitochondria)
   Genes: HADHA and HADHB and ACAA2
   MetaNetX MNXR158627

9. medium-chain acyl-CoA dehydrogenase (heptadecanoyl-CoA), EC 1.3.8.7, 1.3.8.8, 1.3.8.9, 1.3.99.-
   FAD + heptadecanoyl-CoA → (2E)-heptadecenoyl-CoA + FADH2  (mitochondria)
   Genes: ACADVL or ACADL or ACADM or ACAD9
   Rhea 40863; MetaNetX MNXR158628

10. hydroxyacyl-CoA dehydrogenase trifunctional multienzyme complex ((2E)-heptadecenoyl-CoA), EC 4.2.1.17
   (2E)-heptadecenoyl-CoA + H2O → 3-hydroxyheptadecanoyl-CoA  (mitochondria)
   Genes: HADHA
   MetaNetX MNXR158629

11. 3-hydroxyacyl-CoA dehydrogenase (3-hydroxyheptadecanoyl-CoA), EC 1.1.1.35, 1.1.1.211
   3-hydroxyheptadecanoyl-CoA + NAD+ → 3-oxoheptadecanoyl-CoA + H+ + NADH  (mitochondria)
   Genes: HSD17B10 and HADHA and HADH
   MetaNetX MNXR158630

12. acetyl-CoA C-acyltransferase (3-oxoheptadecanoyl-CoA), EC 2.3.1.16, 1.1.1.211
   3-oxoheptadecanoyl-CoA + CoA → acetyl-CoA + pentadecanoyl-CoA  (mitochondria)
   Genes: HADHA and HADHB and ACAA2

13. medium-chain acyl-CoA dehydrogenase (pentadecanoyl-CoA), EC 1.3.8.7, 1.3.8.8, 1.3.8.9, 1.3.99.-
   FAD + pentadecanoyl-CoA → (2E)-pentadecenoyl-CoA + FADH2  (mitochondria)
   Genes: ACADVL or ACADL or ACADM or ACAD9

14. hydroxyacyl-CoA dehydrogenase trifunctional multienzyme complex ((2E)-pentadecenoyl-CoA), EC 4.2.1.17
   (2E)-pentadecenoyl-CoA + H2O → 3-hydroxypentadecanoyl-CoA  (mitochondria)
   Genes: HADHA
   MetaNetX MNXR158633

15. 3-hydroxyacyl-CoA dehydrogenase (3-hydroxypentadecanoyl-CoA), EC 1.1.1.35, 1.1.1.211
   3-hydroxypentadecanoyl-CoA + NAD+ → 3-oxopentadecanoyl-CoA + H+ + NADH  (mitochondria)
   Genes: HSD17B10 and HADHA and HADH
   MetaNetX MNXR158634

16. acetyl-CoA C-acyltransferase (3-oxopentadecanoyl-CoA), EC 2.3.1.16, 1.1.1.211
   3-oxopentadecanoyl-CoA + CoA → acetyl-CoA + tridecanoyl-CoA  (mitochondria)
   Genes: HADHA and HADHB and ACAA2
   MetaNetX MNXR158635

17. medium-chain acyl-CoA dehydrogenase (tridecanoyl-CoA), EC 1.3.8.7, 1.3.8.8, 1.3.8.9, 1.3.99.-
   FAD + tridecanoyl-CoA → (2E)-tridecenoyl-CoA + FADH2  (mitochondria)
   Genes: ACADVL or ACADL or ACADM or ACAD9
   MetaNetX MNXR158636

18. hydroxyacyl-CoA dehydrogenase trifunctional multienzyme complex ((2E)-tridecenoyl-CoA), EC 4.2.1.17
   (2E)-tridecenoyl-CoA + H2O → 3-hydroxytridecanoyl-CoA  (mitochondria)
   Genes: HADHA
   MetaNetX MNXR158637

19. 3-hydroxyacyl-CoA dehydrogenase (3-hydroxytridecanoyl-CoA), EC 1.1.1.35, 1.1.1.211
   3-hydroxytridecanoyl-CoA + NAD+ → 3-oxotridecanoyl-CoA + H+ + NADH  (mitochondria)
   Genes: HSD17B10 and HADHA and HADH
   MetaNetX MNXR158638

20. acetyl-CoA C-acyltransferase (3-oxotridecanoyl-CoA), EC 2.3.1.16, 1.1.1.211
   3-oxotridecanoyl-CoA + CoA → acetyl-CoA + undecanoyl-CoA  (mitochondria)
   Genes: HADHA and HADHB and ACAA2
   MetaNetX MNXR158639

21. medium-chain acyl-CoA dehydrogenase (undecanoyl-CoA), EC 1.3.8.7, 1.3.99.-
   FAD + undecanoyl-CoA → (2E)-undecenoyl-CoA + FADH2  (mitochondria)
   Genes: ACADM or ACAD9
   Rhea 40855; MetaNetX MNXR158640

22. enoyl-CoA hydratase ((2E)-undecenoyl-CoA), EC 4.2.1.17
   (2E)-undecenoyl-CoA + H2O → 3-hydroxyundecanoyl-CoA  (mitochondria)
   Genes: HADHA or ECHS1

23. 3-hydroxyacyl-CoA dehydrogenase (3-hydroxyundecanoyl-CoA), EC 1.1.1.35, 1.1.1.211
   3-hydroxyundecanoyl-CoA + NAD+ → 3-oxoundecanoyl-CoA + H+ + NADH  (mitochondria)
   Genes: HSD17B10 and HADHA and HADH

24. acetyl-CoA C-acyltransferase (3-oxoundecanoyl-CoA), EC 2.3.1.16, 1.1.1.211
   3-oxoundecanoyl-CoA + CoA → acetyl-CoA + nonanoyl-CoA  (mitochondria)
   Genes: HADHA and HADHB and ACAA2
   MetaNetX MNXR158642

25. medium-chain acyl-CoA dehydrogenase (nonanoyl-CoA), EC 1.3.8.7, 1.3.99.-
   FAD + nonanoyl-CoA → (2E)-nonenoyl-CoA + FADH2  (mitochondria)
   Genes: ACADM or ACAD9
   Rhea 40839; MetaNetX MNXR158643

26. enoyl-CoA hydratase ((2E)-nonenoyl-CoA), EC 4.2.1.17
   (2E)-nonenoyl-CoA + H2O → 3-hydroxynonanoyl-CoA  (mitochondria)
   Genes: HADHA or ECHS1

27. 3-hydroxyacyl-CoA dehydrogenase (3-hydroxynonanoyl-CoA), EC 1.1.1.35, 1.1.1.211
   3-hydroxynonanoyl-CoA + NAD+ → 3-oxononanoyl-CoA + H+ + NADH  (mitochondria)
   Genes: HSD17B10 and HADHA and HADH

28. acetyl-CoA C-acyltransferase (3-oxononanoyl-CoA), EC 2.3.1.16, 1.1.1.211
   3-oxononanoyl-CoA + CoA → acetyl-CoA + heptanoyl-CoA  (mitochondria)
   Genes: HADHA and HADHB and ACAA2
   MetaNetX MNXR158645

29. medium-chain acyl-CoA dehydrogenase (heptanoyl-CoA), EC 1.3.8.7, 1.3.99.-
   FAD + heptanoyl-CoA → (2E)-heptenoyl-CoA + FADH2  (mitochondria)
   Genes: ACADM or ACAD9
   MetaNetX MNXR158646

30. enoyl-CoA hydratase ((2E)-heptenoyl-CoA), EC 4.2.1.17
   (2E)-heptenoyl-CoA + H2O → 3-hydroxyheptanoyl-CoA  (mitochondria)
   Genes: HADHA or ECHS1
   MetaNetX MNXR158647

31. 3-hydroxyacyl-CoA dehydrogenase (3-hydroxyheptanoyl-CoA), EC 1.1.1.35, 1.1.1.211
   3-hydroxyheptanoyl-CoA + NAD+ → 3-oxoheptanoyl-CoA + H+ + NADH  (mitochondria)
   Genes: HSD17B10 and HADHA and HADH
   MetaNetX MNXR158648

32. acetyl-CoA C-acyltransferase (3-oxoheptanoyl-CoA), EC 2.3.1.16, 1.1.1.211
   3-oxoheptanoyl-CoA + CoA → acetyl-CoA + pentanoyl-CoA  (mitochondria)
   Genes: HADHA and HADHB and ACAA2
   MetaNetX MNXR158649

33. acyl-CoA dehydrogenase short/branched chain (pentanoyl-CoA), EC 1.3.8.5
   FAD + pentanoyl-CoA → (2E)-pentenoyl-CoA + FADH2  (mitochondria)
   Genes: ACADSB
   MetaNetX MNXR158650

34. enoyl-CoA hydratase, short chain ((2E)-pentenoyl-CoA), EC 4.2.1.17
   (2E)-pentenoyl-CoA + H2O → 3-hydroxypentanoyl-CoA  (mitochondria)
   Genes: ECHS1
   MetaNetX MNXR190416

35. 3-hydroxyacyl-CoA dehydrogenase (3-hydroxypentanoyl-CoA), EC 1.1.1.35, 1.1.1.211
   3-hydroxypentanoyl-CoA + NAD+ → 3-oxopentanoyl-CoA + H+ + NADH  (mitochondria)
   Genes: HSD17B10 and HADHA and HADH
   MetaNetX MNXR158651

36. acetyl-CoA:propanoyl-CoA 2-C-acetyltransferase, EC 2.3.1.16, 1.1.1.211
   3-oxopentanoyl-CoA + CoA → acetyl-CoA + propanoyl-CoA  (mitochondria)
   Genes: HADHA and HADHB and ACAA2
   MetaNetX MNXR189281

37. (10Z)-heptadecenoyl-CoA oxidation
   (10Z)-heptadecenoyl-CoA + 7 CoA + 6 FAD + 7 H2O + 7 NAD+ → 7 acetyl-CoA + 6 FADH2 + 7 H+ + 7 NADH + propanoyl-CoA  (mitochondria)

38. 9-heptadecenoyl-CoA oxidation
   9-heptadecenoyl-CoA + 7 CoA + 6 FAD + 7 H2O + 7 NAD+ → 7 acetyl-CoA + 6 FADH2 + 7 H+ + 7 NADH + propanoyl-CoA  (mitochondria)
   MetaNetX MNXR158683

Genes: ACADVL, ACADL, ACADM, ACAD9, HADHA, HSD17B10, HADH, HADHB, ACAA2, ECHS1, ACADSB

Subsystem: Beta oxidation of odd-chain fatty acids (mitochondrial)